Glycolysis / Gluconeogenesis in an organism or community that the file does not name
Subsystem of PC9.15_draft (dr-richard-barker/Myco_tissue_RNAseq), a genome-scale metabolic model of an organism or community that the file does not name. It holds 16 reactions and 33 genes.
The model file names no subsystems; reactions are grouped by the subsystem or pathway that their identifiers have in BiGG, VMH, KEGG or MetaCyc, so a group may be only a fragment of its pathway.

1. ATP:oxaloacetate carboxy-lyase (transphosphorylating;phosphoenolpyruvate-forming) (rxn00247), EC 4.1.1.49
   Oxaloacetate + ATP ⇌ ADP + CO2 + Phosphoenolpyruvate  (cytosol)
   Genes: KAJ8696615.1 or KAJ8696616.1

2. ATP:pyruvate 2-O-phosphotransferase (rxn00148), EC 2.7.1.40
   ATP + Pyruvate ⇌ Phosphoenolpyruvate + ADP + H+  (cytosol)
   Genes: KAJ8702469.1 or KAJ8702470.1

3. 2-phospho-D-glycerate hydro-lyase (phosphoenolpyruvate-forming) (rxn00459), EC 4.2.1.11
   2-Phospho-D-glycerate ⇌ H2O + Phosphoenolpyruvate  (cytosol)
   Genes: KAJ8701836.1

4. (S)-Lactate:NAD+ oxidoreductase (rxn00499), EC 1.1.1.27
   L-Lactate + NAD ⇌ NADH + Pyruvate + H+  (cytosol)
   Genes: KAJ8689253.1

5. pyruvate:thiamin diphosphate acetaldehydetransferase (decarboxylating) (rxn00011), EC 1.2.4.1, 2.2.1.6, 4.1.1.1
   TPP + Pyruvate + H+ → 2-Hydroxyethyl-ThPP + CO2  (cytosol)
   Genes: KAJ8690475.1 or KAJ8691499.1 or KAJ8691624.1 or KAJ8700418.1

6. rxn00544, EC 4.1.1.1
   TPP + Acetaldehyde ⇌ 2-Hydroxyethyl-ThPP  (cytosol)
   Genes: KAJ8691499.1

7. Ethanol:NADP+ oxidoreductase (rxn00536), EC 1.1.1.2, 1.1.1.71
   Ethanol + NADP ⇌ NADPH + H+ + Acetaldehyde  (cytosol)
   Genes: KAJ8689847.1 or KAJ8689848.1 or KAJ8696179.1

8. Acetaldehyde:NAD+ oxidoreductase (rxn00506), EC 1.2.1.3, 1.2.1.5
   H2O + NAD + Acetaldehyde ⇌ NADH + Acetate + 2 H+  (cytosol)
   Genes: KAJ8689677.1 or KAJ8689691.1 or KAJ8689692.1 or KAJ8693843.1 or KAJ8696414.1 or KAJ8696415.1 or KAJ8698209.1

9. Acetate:CoA ligase (AMP-forming) (rxn00175), EC 6.2.1.1
   ATP + CoA + Acetate → PPi + AMP + Acetyl-CoA + H+  (cytosol)
   Genes: KAJ8701058.1

10. acetyl-CoA:enzyme N6-(dihydrolipoyl)lysine S-acetyltransferase (rxn01871), EC 2.3.1.12
   Dihydrolipoamide + Acetyl-CoA ⇌ S-Acetyldihydrolipoamide + CoA  (cytosol)
   Genes: KAJ8699391.1 or KAJ8702755.1

11. Acetaldehyde:NADP+ oxidoreductase (rxn00507), EC 1.2.1.3, 1.2.1.4, 1.2.1.5
   H2O + NADP + Acetaldehyde ⇌ NADPH + Acetate + 2 H+  (cytosol)
   Genes: KAJ8689677.1 or KAJ8689691.1 or KAJ8689692.1 or KAJ8693843.1 or KAJ8696414.1 or KAJ8696415.1 or KAJ8698209.1

12. Ethanol:NAD+ oxidoreductase (rxn00543), EC 1.1.1.1, 1.1.1.71
   NAD + Ethanol ⇌ NADH + H+ + Acetaldehyde  (cytosol)
   Genes: KAJ8693668.1 or KAJ8699141.1 or KAJ8699142.1

13. beta-D-fructose-1,6-bisphosphate D-glyceraldehyde-3-phosphate-lyase (glycerone-phosphate-forming) (rxn15116), EC 4.1.2.13
   1,6-di-O-phosphonato-beta-D-fructofuranose ⇌ Glycerone-phosphate + Glyceraldehyde3-phosphate  (cytosol)
   Genes: KAJ8691769.1 or KAJ8697567.1

14. D-glyceraldehyde-3-phosphate aldose-ketose-isomerase (rxn00747), EC 5.3.1.1
   Glyceraldehyde3-phosphate ⇌ Glycerone-phosphate  (cytosol)
   Genes: KAJ8689949.1

15. D-Glyceraldehyde-3-phosphate:NAD+ oxidoreductase(phosphorylating) (rxn00781), EC 1.2.1.12, 1.2.1.59
   NAD + Phosphate + Glyceraldehyde3-phosphate ⇌ 1,3-Bisphospho-D-glycerate + NADH + H+  (cytosol)
   Genes: KAJ8690214.1 or KAJ8690215.1 or KAJ8690257.1

16. beta-D-Fructose 1,6-bisphosphate 1-phosphohydrolase (rxn15494), EC 3.1.3.11
   H2O + 1,6-di-O-phosphonato-beta-D-fructofuranose ⇌ Phosphate + 6-O-phosphonato-beta-D-fructofuranose  (cytosol)
   Genes: KAJ8700147.1